Pathway: Biosynthesis of cofactors - Mameliella alba (part 2 of 2)
KEGG pathway malu01240
Organism: Mameliella alba (Prokaryotes > Bacteria > Alphaproteobacteria > Mameliella)
The steps and any description are KEGG's general ones. This genome's genes are matched to them by orthology.

## Pimeloyl-ACP biosynthesis, BioC-BioH pathway, malonyl-ACP => pimeloyl-ACP (module M00572, partly present)
Step 6: Glutaryl-[acp] methyl ester => 3-Ketopimeloyl-[acp] methyl ester. Glutaryl-[acp] methyl ester + Malonyl-[acyl-carrier protein] <=> 3-Ketopimeloyl-[acp] methyl ester + CO2 + Acyl-carrier protein (R10119, EC 2.3.1.179, 2.3.1.41). Catalysed by 3-oxoacyl-[acyl-carrier-protein] synthase I: fabB; 3-oxoacyl-[acyl-carrier-protein] synthase II: fabF.
Step 7: 3-Ketopimeloyl-[acp] methyl ester => 3-Hydroxypimeloyl-[acp] methyl ester. 3-Ketopimeloyl-[acp] methyl ester + NADPH + H+ <=> 3-Hydroxypimeloyl-[acp] methyl ester + NADP+ (R10120, EC 1.1.1.100). Catalysed by 3-oxoacyl-[acyl-carrier protein] reductase: KU6B_07010, KU6B_09630, KU6B_16990, fabG_1, fabG1, KU6B_35070, KU6B_55650, fabG_2.
Step 8: 3-Hydroxypimeloyl-[acp] methyl ester => Enoylpimeloyl-[acp] methyl ester. 3-Hydroxypimeloyl-[acp] methyl ester <=> Enoylpimeloyl-[acp] methyl ester + H2O (R10121, EC 4.2.1.59). Catalysed by 3-hydroxyacyl-[acyl-carrier-protein] dehydratase: fabZ.
Step 9: Enoylpimeloyl-[acp] methyl ester => Pimeloyl-[acyl-carrier protein] methyl ester. Enoylpimeloyl-[acp] methyl ester + NADPH + H+ <=> Pimeloyl-[acyl-carrier protein] methyl ester + NADP+ (R10122, EC 1.3.1.10). Catalysed by enoyl-[acyl-carrier protein] reductase I: fabI-2, fabI-3.
Step 10: Pimeloyl-[acyl-carrier protein] methyl ester => Pimeloyl-[acyl-carrier protein]. Pimeloyl-[acyl-carrier protein] methyl ester + H2O <=> Pimeloyl-[acyl-carrier protein] + Methanol (R09725, EC 3.1.1.85). Catalysed by pimeloyl-[acyl-carrier protein] methyl ester esterase: bioH (KU6B_58050).

## Riboflavin biosynthesis, plants and bacteria, GTP => riboflavin/FMN/FAD (module M00125, partly present)
Step 1: GTP => 2,5-Diamino-6-(5-phospho-D-ribosylamino)pyrimidin-4(3H)-one. GTP + 4 H2O <=> Formate + 2,5-Diamino-6-(5-phospho-D-ribosylamino)pyrimidin-4(3H)-one + 2 Orthophosphate (R00425, EC 3.5.4.25). Catalysed by GTP cyclohydrolase II: ribA (KU6B_42450); 3,4-dihydroxy 2-butanone 4-phosphate synthase / GTP cyclohydrolase II: ribBA (KU6B_38250).
Step 2: 2,5-Diamino-6-(5-phospho-D-ribosylamino)pyrimidin-4(3H)-one => 5-Amino-6-(5'-phosphoribosylamino)uracil. 2,5-Diamino-6-(5-phospho-D-ribosylamino)pyrimidin-4(3H)-one + H2O <=> 5-Amino-6-(5'-phosphoribosylamino)uracil + Ammonia (R03459, EC 3.5.4.26). Catalysed by diaminohydroxyphosphoribosylaminopyrimidine deaminase / 5-amino-6-(5-phosphoribosylamino)uracil reductase: KU6B_10650.
Step 3: 5-Amino-6-(5'-phosphoribosylamino)uracil => 5-Amino-6-(5'-phospho-D-ribitylamino)uracil. 5-Amino-6-(5'-phospho-D-ribitylamino)uracil + NADP+ <=> 5-Amino-6-(5'-phosphoribosylamino)uracil + NADPH + H+ (R03458, EC 1.1.1.193). Catalysed by diaminohydroxyphosphoribosylaminopyrimidine deaminase / 5-amino-6-(5-phosphoribosylamino)uracil reductase: KU6B_10650.
Step 4: 5-Amino-6-(5'-phospho-D-ribitylamino)uracil => 5-Amino-6-(1-D-ribitylamino)uracil. Reaction R07280. No gene is listed for this step.
Step 5: New starting compound: D-Ribulose 5-phosphate => L-3,4-Dihydroxybutan-2-one 4-phosphate. D-Ribulose 5-phosphate <=> L-3,4-Dihydroxybutan-2-one 4-phosphate + Formate (R07281, EC 4.1.99.12). Catalysed by 3,4-dihydroxy 2-butanone 4-phosphate synthase / GTP cyclohydrolase II: ribBA.
Step 6: 5-Amino-6-(1-D-ribitylamino)uracil + L-3,4-Dihydroxybutan-2-one 4-phosphate => 6,7-Dimethyl-8-(D-ribityl)lumazine. 5-Amino-6-(1-D-ribitylamino)uracil + L-3,4-Dihydroxybutan-2-one 4-phosphate <=> 6,7-Dimethyl-8-(D-ribityl)lumazine + 2 H2O + Orthophosphate (R04457, EC 2.5.1.78). Catalysed by 6,7-dimethyl-8-ribityllumazine synthase: ribH (KU6B_05440), KU6B_38230, KU6B_38240.
Step 7: 6,7-Dimethyl-8-(D-ribityl)lumazine => Riboflavin. 2 6,7-Dimethyl-8-(D-ribityl)lumazine <=> Riboflavin + 5-Amino-6-(1-D-ribitylamino)uracil (R00066, EC 2.5.1.9). Catalysed by riboflavin synthase: KU6B_10690.
Step 8: Riboflavin => FMN. ATP + Riboflavin <=> ADP + FMN (R00549, EC 2.7.1.26). Catalysed by riboflavin kinase / FMN adenylyltransferase: ribF (KU6B_08630), KU6B_25160.
Step 9: FMN => FAD. ATP + FMN <=> Diphosphate + FAD (R00161, EC 2.7.7.2). Catalysed by riboflavin kinase / FMN adenylyltransferase: ribF, KU6B_25160.

## De novo pyrimidine biosynthesis, glutamine (+ PRPP) => UMP (module M00051, partly present)
Step 1: L-Glutamine => Carbamoyl phosphate. 2 ATP + L-Glutamine + HCO3- + H2O <=> 2 ADP + Orthophosphate + L-Glutamate + Carbamoyl phosphate (R00575, EC 6.3.5.5). Catalysed by carbamoyl-phosphate synthase large subunit: carB (KU6B_51700); carbamoyl-phosphate synthase small subunit: carA (KU6B_18840).
Step 2: Carbamoyl phosphate => N-Carbamoyl-L-aspartate. Carbamoyl phosphate + L-Aspartate <=> Orthophosphate + N-Carbamoyl-L-aspartate (R01397, EC 2.1.3.2). Catalysed by aspartate carbamoyltransferase catalytic subunit: pyrB (KU6B_45980).
Step 3: N-Carbamoyl-L-aspartate => (S)-Dihydroorotate. (S)-Dihydroorotate + H2O <=> N-Carbamoyl-L-aspartate (R01993, EC 3.5.2.3). Catalysed by dihydroorotase: pyrC_1 (KU6B_30400), pyrC_2 (KU6B_46020).
Step 4: (S)-Dihydroorotate => Orotate. (S)-Dihydroorotate + Quinone <=> Orotate + Hydroquinone (R01868, EC 1.3.5.2). Catalysed by dihydroorotate dehydrogenase: pyrD (KU6B_45290).
Step 5: Orotate + 5-Phospho-alpha-D-ribose 1-diphosphate => Orotidine 5'-phosphate. Orotidine 5'-phosphate + Diphosphate <=> Orotate + 5-Phospho-alpha-D-ribose 1-diphosphate (R01870, EC 2.4.2.10). Catalysed by orotate phosphoribosyltransferase: pyrE (KU6B_30430).
Step 6: Orotidine 5'-phosphate => UMP. Orotidine 5'-phosphate <=> UMP + CO2 (R00965, EC 4.1.1.23). Catalysed by orotidine-5'-phosphate decarboxylase: pyrF (KU6B_02550).

## Ubiquinone biosynthesis, prokaryotes, chorismate (+ polyprenyl-PP) => ubiquinol (module M00117, partly present)
Step 1: Chorismate <=> 4-Hydroxybenzoate. Reaction R01302. No gene is listed for this step.
Step 2: 4-Hydroxybenzoate + all-trans-Polyprenyl diphosphate => 4-Hydroxy-3-polyprenylbenzoate. all-trans-Polyprenyl diphosphate + 4-Hydroxybenzoate <=> 4-Hydroxy-3-polyprenylbenzoate + Diphosphate (R05000, EC 2.5.1.39). Catalysed by 4-hydroxybenzoate polyprenyltransferase: ubiA (KU6B_42870).
Step 3: 4-Hydroxy-3-polyprenylbenzoate => 2-Polyprenylphenol. 2-Polyprenylphenol + CO2 <=> 4-Hydroxy-3-polyprenylbenzoate (R04985, EC 4.1.1.98). Catalysed by flavin prenyltransferase: ubiX (KU6B_09800).
Step 4: 2-Polyprenylphenol => 2-Polyprenyl-6-hydroxyphenol. Reaction R08768. No gene is listed for this step.
Step 5: 2-Polyprenyl-6-hydroxyphenol => 2-Polyprenyl-6-methoxyphenol. 2-Polyprenyl-6-hydroxyphenol + S-Adenosyl-L-methionine <=> 2-Polyprenyl-6-methoxyphenol + S-Adenosyl-L-homocysteine (R08769, EC 2.1.1.222). Catalysed by 2-polyprenyl-6-hydroxyphenyl methylase / 3-demethylubiquinone-9 3-methyltransferase: ubiG (KU6B_54290).
Step 6: 2-Polyprenyl-6-methoxyphenol => 2-Methoxy-6-all-trans-polyprenyl-1,4-benzoquinol. 2-Polyprenyl-6-methoxyphenol + Oxygen <=> 2-Methoxy-6-all-trans-polyprenyl-1,4-benzoquinol + H2O (R12658, EC 1.14.13.-). Catalysed by 2-octaprenyl-6-methoxyphenol hydroxylase: KU6B_08520.
Step 7: 2-Methoxy-6-all-trans-polyprenyl-1,4-benzoquinol => 5-Methoxy-2-methyl-3-(all-trans-polyprenyl)benzene-1,4-diol. S-Adenosyl-L-methionine + 2-Methoxy-6-all-trans-polyprenyl-1,4-benzoquinol <=> S-Adenosyl-L-homocysteine + 5-Methoxy-2-methyl-3-(all-trans-polyprenyl)benzene-1,4-diol (R09737, EC 2.1.1.201). Catalysed by demethylmenaquinone methyltransferase / 2-methoxy-6-polyprenyl-1,4-benzoquinol methylase: ubiE (KU6B_55280).
Step 8: 5-Methoxy-2-methyl-3-(all-trans-polyprenyl)benzene-1,4-diol => 3-Demethylubiquinol. Reaction R12067. No gene is listed for this step.
Step 9: 3-Demethylubiquinol => Ubiquinol. S-Adenosyl-L-methionine + 3-Demethylubiquinol <=> S-Adenosyl-L-homocysteine + Ubiquinol (R12657, EC 2.1.1.64). Catalysed by 2-polyprenyl-6-hydroxyphenyl methylase / 3-demethylubiquinone-9 3-methyltransferase: ubiG.

## NAD biosynthesis, tryptophan => quinolinate => NAD (module M00912, partly present)
Step 1: L-Tryptophan => L-Formylkynurenine. L-Tryptophan + Oxygen <=> L-Formylkynurenine (R00678, EC 1.13.11.11). Catalysed by tryptophan 2,3-dioxygenase: kynA (KU6B_33650).
Step 2: L-Formylkynurenine => L-Kynurenine. L-Formylkynurenine + H2O <=> Formate + L-Kynurenine (R01959, EC 3.5.1.9). Catalysed by arylformamidase: KU6B_52790.
Step 3: L-Kynurenine => 3-Hydroxy-L-kynurenine. Reaction R01960. No gene is listed for this step.
Step 4: 3-Hydroxy-L-kynurenine => 3-Hydroxyanthranilate. 3-Hydroxy-L-kynurenine + H2O <=> 3-Hydroxyanthranilate + L-Alanine (R02668, EC 3.7.1.3). Catalysed by kynureninase: kynU (KU6B_33640).
Step 5: 3-Hydroxyanthranilate => 2-Amino-3-carboxymuconate semialdehyde. Reaction R02665. No gene is listed for this step.
Step 6: 2-Amino-3-carboxymuconate semialdehyde => Quinolinate. Quinolinate + H2O <=> 2-Amino-3-carboxymuconate semialdehyde (R04293). Non-enzymatic.
Step 7: Quinolinate => Nicotinate D-ribonucleotide. Reaction R03348 (nadC), as in step 3 of module M00115.
Step 8: Nicotinate D-ribonucleotide => Deamino-NAD+. Reaction R03005 (nadD), as in step 4 of module M00115.
Step 9: Deamino-NAD+ => NAD+. Reaction R00189 (nadE), as in step 5 of module M00115.

## Pyridoxal phosphate biosynthesis, erythrose-4P => pyridoxal-P (module M00124, partly present)
Step 1: D-Erythrose 4-phosphate <=> 4-Phospho-D-erythronate. Reaction R01825. No gene is listed for this step.
Step 2: 4-Phospho-D-erythronate <=> 2-Oxo-3-hydroxy-4-phosphobutanoate. Reaction R04210. No gene is listed for this step.
Step 3: 2-Oxo-3-hydroxy-4-phosphobutanoate <=> O-Phospho-4-hydroxy-L-threonine. O-Phospho-4-hydroxy-L-threonine + 2-Oxoglutarate <=> 2-Oxo-3-hydroxy-4-phosphobutanoate + L-Glutamate (R05085, EC 2.6.1.52). Catalysed by phosphoserine aminotransferase: serC (KU6B_51360).
Step 4: O-Phospho-4-hydroxy-L-threonine => 2-Amino-3-oxo-4-phosphonooxybutyrate. O-Phospho-4-hydroxy-L-threonine + NAD+ <=> 2-Amino-3-oxo-4-phosphonooxybutyrate + NADH + H+ (R05681, EC 1.1.1.262). Catalysed by 4-hydroxythreonine-4-phosphate dehydrogenase: pdxA (KU6B_22660).
Step 5: 2-Amino-3-oxo-4-phosphonooxybutyrate => 3-Amino-2-oxopropyl phosphate. 2-Amino-3-oxo-4-phosphonooxybutyrate <=> 3-Amino-2-oxopropyl phosphate + CO2 (R07406, EC 1.1.1.262). Catalysed by 4-hydroxythreonine-4-phosphate dehydrogenase: pdxA.
Step 6: 3-Amino-2-oxopropyl phosphate => Pyridoxine phosphate. 3-Amino-2-oxopropyl phosphate + 1-Deoxy-D-xylulose 5-phosphate <=> Pyridoxine phosphate + Orthophosphate + 2 H2O (R05838, EC 2.6.99.2). Catalysed by pyridoxine 5-phosphate synthase: pdxJ (KU6B_08220).
Step 7: Pyridoxine phosphate => Pyridoxal phosphate. Pyridoxine phosphate + Oxygen <=> Hydrogen peroxide + Pyridoxal phosphate (R00278, EC 1.4.3.5). Catalysed by pyridoxamine 5'-phosphate oxidase: pdxH (KU6B_27840).

## Thiamine biosynthesis, prokaryotes, AIR (+ DXP/glycine) => TMP/TPP (module M00895, partly present)
Step 1: Sulfur-carrier protein => Adenylyl-[sulfur-carrier protein]. Reaction R07459. No gene is listed for this step.
Step 2: Adenylyl-[sulfur-carrier protein] => Thiocarboxy-[sulfur-carrier protein]. Reaction R07461. No gene is listed for this step.
Step 3: New starting compound: Glycine => Iminoglycine. Glycine + Oxygen <=> Iminoglycine + Hydrogen peroxide (R07463, EC 1.4.3.19). Catalysed by glycine oxidase: KU6B_42930, thiO_1 (KU6B_49130), thiO_2 (KU6B_56880).
Step 4: 1-Deoxy-D-xylulose 5-phosphate + Iminoglycine + Thiocarboxy-[sulfur-carrier protein] => 2-[(2R,5Z)-2-Carboxy-4-methylthiazol-5(2H)-ylidene]ethyl phosphate. 1-Deoxy-D-xylulose 5-phosphate + Iminoglycine + Thiocarboxy-[sulfur-carrier protein] <=> 2-[(2R,5Z)-2-Carboxy-4-methylthiazol-5(2H)-ylidene]ethyl phosphate + Sulfur-carrier protein + 2 H2O (R10247, EC 2.8.1.10). Catalysed by thiazole synthase: thiG_1 (KU6B_49150), thiG_2 (KU6B_56900).
Step 5: 2-[(2R,5Z)-2-Carboxy-4-methylthiazol-5(2H)-ylidene]ethyl phosphate => 2-(2-Carboxy-4-methylthiazol-5-yl)ethyl phosphate. Reaction R09977. No gene is listed for this step.
Step 6: New starting compound: Aminoimidazole ribotide => 4-Amino-2-methyl-5-(phosphooxymethyl)pyrimidine. Aminoimidazole ribotide + S-Adenosyl-L-methionine <=> 4-Amino-2-methyl-5-(phosphooxymethyl)pyrimidine + 5'-Deoxyadenosine + L-Methionine + Formate + CO (R03472, EC 4.1.99.17). Catalysed by phosphomethylpyrimidine synthase: thiC (KU6B_56870).
Step 7: 4-Amino-2-methyl-5-(phosphooxymethyl)pyrimidine => 4-Amino-5-hydroxymethyl-2-methylpyrimidine diphosphate. ATP + 4-Amino-2-methyl-5-(phosphooxymethyl)pyrimidine <=> ADP + 4-Amino-5-hydroxymethyl-2-methylpyrimidine diphosphate (R04509, EC 2.7.4.7). Catalysed by hydroxymethylpyrimidine/phosphomethylpyrimidine kinase: thiD_1 (KU6B_29650), KU6B_49110, KU6B_49120, thiD_2 (KU6B_56930).
Step 8: 4-Amino-5-hydroxymethyl-2-methylpyrimidine diphosphate + 2-(2-Carboxy-4-methylthiazol-5-yl)ethyl phosphate => Thiamin monophosphate. 4-Amino-5-hydroxymethyl-2-methylpyrimidine diphosphate + 2-(2-Carboxy-4-methylthiazol-5-yl)ethyl phosphate <=> Thiamin monophosphate + Diphosphate + CO2 (R10712, EC 2.5.1.3). Catalysed by thiamine-phosphate pyrophosphorylase: KU6B_25740, thiE (KU6B_29640), KU6B_49160, KU6B_56910.
Step 9: Thiamin monophosphate => Thiamin diphosphate. Reaction R00617. No gene is listed for this step.

## Pantothenate biosynthesis, valine/L-aspartate => pantothenate (module M00119, partly present)
Step 1: L-Valine <=> 3-Methyl-2-oxobutanoic acid. L-Valine + 2-Oxoglutarate <=> 3-Methyl-2-oxobutanoic acid + L-Glutamate (R01214, EC 2.6.1.42). Catalysed by branched-chain amino acid aminotransferase: ilvE2_1 (KU6B_14390), KU6B_21750, ilvE1 (KU6B_42280), ilvE (KU6B_43380), ilvE2_2 (KU6B_55590).
Step 2: 3-Methyl-2-oxobutanoic acid => 2-Dehydropantoate. 5,10-Methylenetetrahydrofolate + 3-Methyl-2-oxobutanoic acid + H2O <=> Tetrahydrofolate + 2-Dehydropantoate (R01226, EC 2.1.2.11). Catalysed by 3-methyl-2-oxobutanoate hydroxymethyltransferase: panB (KU6B_07110), KU6B_14640.
Step 3: 2-Dehydropantoate => (R)-Pantoate. (R)-Pantoate + NADP+ <=> 2-Dehydropantoate + NADPH + H+ (R02472, EC 1.1.1.169). Catalysed by 2-dehydropantoate 2-reductase: KU6B_11350, KU6B_39370.
Step 4: New starting compound: L-Aspartate => beta-Alanine. Reaction R00489. No gene is listed for this step.
Step 5: (R)-Pantoate + beta-Alanine => Pantothenate. ATP + (R)-Pantoate + beta-Alanine <=> AMP + Diphosphate + Pantothenate (R02473, EC 6.3.2.1). Catalysed by pantoate--beta-alanine ligase: panC (KU6B_07120).

## Further reactions
- Demethylmenaquinol => Menaquinol. Demethylmenaquinol + S-Adenosyl-L-methionine <=> Menaquinol + S-Adenosyl-L-homocysteine (R09736, EC 2.1.1.163). Catalysed by demethylmenaquinone methyltransferase / 2-methoxy-6-polyprenyl-1,4-benzoquinol methylase: ubiE.
- Coproporphyrin III => Fe-coproporphyrin III. Fe-coproporphyrin III + 2 H+ <=> Coproporphyrin III + Fe2+ (R11329, EC 4.99.1.9). Catalysed by protoporphyrin/coproporphyrin ferrochelatase: HemH.
- Glycine => 5-Aminolevulinate. Succinyl-CoA + Glycine <=> 5-Aminolevulinate + CoA + CO2 (R00830, EC 2.3.1.37). Catalysed by 5-aminolevulinate synthase: hemA_1 (KU6B_00990), hemA_2 (KU6B_16540), hemA_3 (KU6B_26170).
- Sirohydrochlorin => Siroheme. Siroheme + 2 H+ <=> Fe2+ + Sirohydrochlorin (R02864, EC 4.99.1.4). Catalysed by uroporphyrin-III C-methyltransferase / precorrin-2 dehydrogenase / sirohydrochlorin ferrochelatase: KU6B_04740, KU6B_24330.
- D-Glucose 1-phosphate => UDP-glucose. UTP + D-Glucose 1-phosphate <=> Diphosphate + UDP-glucose (R00289, EC 2.7.7.9). Catalysed by UTP--glucose-1-phosphate uridylyltransferase: galU (KU6B_52230).
- UDP-glucose => UDP-glucuronate. UDP-glucose + H2O + 2 NAD+ <=> UDP-glucuronate + 2 NADH + 2 H+ (R00286, EC 1.1.1.22). Catalysed by UDPglucose 6-dehydrogenase: KU6B_53310.
- L-Gulonate => L-Gulono-1,4-lactone. L-Gulono-1,4-lactone + H2O <=> L-Gulonate (R02933, EC 3.1.1.17). Catalysed by gluconolactonase: KU6B_34730, KU6B_41060.
- Thiamine => Thiamin diphosphate. ATP + Thiamine <=> AMP + Thiamin diphosphate (R00619, EC 2.7.6.2). Catalysed by thiamine pyrophosphokinase: KU6B_37430.
- Dethiobiotin => Biotin. Dethiobiotin + Sulfur donor + 2 S-Adenosyl-L-methionine + 2 e- + 2 H+ <=> Biotin + 2 L-Methionine + 2 5'-Deoxyadenosine (R01078, EC 2.8.1.6). Catalysed by biotin synthase: bioB (KU6B_22000).
- Pimelate => Pimeloyl-CoA. ATP + Pimelate + CoA <=> AMP + Diphosphate + Pimeloyl-CoA (R03209, EC 6.2.1.14). Catalysed by 6-carboxyhexanoate--CoA ligase: KU6B_03740.
- Glycine + NAD+ => ADP-5-ethyl-4-methylthiazole-2-carboxylate. NAD+ + Glycine + Hydrogen sulfide <=> Nicotinamide + ADP-5-ethyl-4-methylthiazole-2-carboxylate + 3 H2O (R12026, EC 2.4.2.59). Catalysed by sulfide-dependent adenosine diphosphate thiazole synthase: KU6B_16750.
- 3-Aminopropanal => beta-Alanine. 3-Aminopropanal + NAD+ + H2O <=> beta-Alanine + NADH + H+ (R00904, EC 1.2.1.3). Catalysed by aldehyde dehydrogenase (NAD+): KU6B_07590, KU6B_07600, KU6B_42700.
- Chorismate => 4-Amino-4-deoxychorismate. Chorismate + L-Glutamine <=> 4-Amino-4-deoxychorismate + L-Glutamate (R01716, EC 2.6.1.85). Catalysed by para-aminobenzoate synthetase component I: KU6B_40200.
- 4-Amino-4-deoxychorismate => 4-Aminobenzoate. 4-Amino-4-deoxychorismate <=> 4-Aminobenzoate + Pyruvate (R05553, EC 4.1.3.38). Catalysed by 4-amino-4-deoxychorismate lyase: KU6B_40190.
- Phylloquinone => Phylloquinol. Phylloquinone + NADH + H+ <=> Phylloquinol + NAD+ (R03816, EC 1.6.5.2). Catalysed by NAD(P)H dehydrogenase (quinone): KU6B_26720, KU6B_26730, KU6B_55500; NAD(P)H dehydrogenase (quinone): KU6B_13780; NAD(P)H dehydrogenase (quinone): KU6B_26860.
- Heme => Heme O. Heme + H2O + trans,trans-Farnesyl diphosphate <=> Heme O + Diphosphate (R07411, EC 2.5.1.141). Catalysed by heme o synthase: ctaB (KU6B_38860).
- Heme O => Heme A. Heme O + H2O + 2 Acceptor <=> Heme A + 2 Reduced acceptor (R07412, EC 1.17.99.9). Catalysed by heme a synthase: ctaA (KU6B_25790).
- GTP => 7,8-Dihydroneopterin 3'-triphosphate. GTP + H2O <=> 7,8-Dihydroneopterin 3'-triphosphate + Formate (R00424, EC 3.5.4.16). Catalysed by GTP cyclohydrolase IB: folE2.
- 7,8-Dihydroneopterin 3'-triphosphate => 6-Pyruvoyltetrahydropterin. 7,8-Dihydroneopterin 3'-triphosphate <=> 6-Pyruvoyltetrahydropterin + Triphosphate (R04286, EC 4.2.3.12). Catalysed by 6-pyruvoyltetrahydropterin/6-carboxytetrahydropterin synthase: KU6B_06840.
- 4-Methyl-5-(2-phosphooxyethyl)thiazole + 4-Amino-5-hydroxymethyl-2-methylpyrimidine diphosphate => Thiamin monophosphate. 4-Amino-5-hydroxymethyl-2-methylpyrimidine diphosphate + 4-Methyl-5-(2-phosphooxyethyl)thiazole <=> Diphosphate + Thiamin monophosphate (R03223, EC 2.5.1.3). Catalysed by thiamine-phosphate pyrophosphorylase: KU6B_25740, thiE, KU6B_49160, KU6B_56910.
- Menaquinone => Menaquinol. Menaquinone + H+ + NADH <=> Menaquinol + NAD+ (R02964, EC 1.6.5.2). Catalysed by NAD(P)H dehydrogenase (quinone): KU6B_26720, KU6B_26730, KU6B_55500; NAD(P)H dehydrogenase (quinone): KU6B_13780; NAD(P)H dehydrogenase (quinone): KU6B_26860.
- NAD+ => NADP+. ATP + NAD+ <=> ADP + NADP+ (R00104, EC 2.7.1.23). Catalysed by NAD+ kinase: nadK (KU6B_44640).
- Dihydrofolate <=> Folate. Dihydrofolate + NAD+ <=> Folate + NADH + H+ (R02235, EC 1.5.1.3). Catalysed by dihydrofolate reductase: folA.
- Folate => Tetrahydrofolate. Tetrahydrofolate + 2 NAD+ <=> Folate + 2 NADH + 2 H+ (R00937, EC 1.5.1.3). Catalysed by dihydrofolate reductase: folA.
- Tetrahydrofolate <=> THF-L-glutamate. ATP + Tetrahydrofolate + L-Glutamate <=> ADP + Orthophosphate + THF-L-glutamate (R00942, EC 6.3.2.17). Catalysed by dihydrofolate synthase / folylpolyglutamate synthase: folC.
- Folate => Tetrahydrofolate. Tetrahydrofolate + 2 NADP+ <=> Folate + 2 NADPH + 2 H+ (R00940, EC 1.5.1.3). Catalysed by dihydrofolate reductase: folA.
- Dihydrofolate <=> Folate. Dihydrofolate + NADP+ <=> Folate + NADPH + H+ (R02236, EC 1.5.1.3). Catalysed by dihydrofolate reductase: folA.
- UDP-glucuronate <=> UDP-D-galacturonate (R01385, EC 5.1.3.6). Catalysed by UDP-glucuronate 4-epimerase: KU6B_00190.
- Thiamine => 5-(2-Hydroxyethyl)-4-methylthiazole + 4-Amino-5-hydroxymethyl-2-methylpyrimidine. Thiamine + H2O <=> 4-Amino-5-hydroxymethyl-2-methylpyrimidine + 5-(2-Hydroxyethyl)-4-methylthiazole + H+ (R02133, EC 3.5.99.2). Catalysed by thiaminase (transcriptional activator TenA): thiED (KU6B_29660).
- 4-Amino-5-hydroxymethyl-2-methylpyrimidine => 4-Amino-2-methyl-5-(phosphooxymethyl)pyrimidine. ATP + 4-Amino-5-hydroxymethyl-2-methylpyrimidine <=> ADP + 4-Amino-2-methyl-5-(phosphooxymethyl)pyrimidine (R03471, EC 2.7.1.49). Catalysed by hydroxymethylpyrimidine/phosphomethylpyrimidine kinase: thiD_1, KU6B_49110, KU6B_49120, thiD_2.
- 5-(2-Hydroxyethyl)-4-methylthiazole => 4-Methyl-5-(2-phosphooxyethyl)thiazole. ATP + 5-(2-Hydroxyethyl)-4-methylthiazole <=> ADP + 4-Methyl-5-(2-phosphooxyethyl)thiazole (R04448, EC 2.7.1.50). Catalysed by hydroxyethylthiazole kinase: thiM (KU6B_29630).
- Enzyme N6-(dihydrolipoyl)lysine <=> Enzyme N6-(lipoyl)lysine. Enzyme N6-(dihydrolipoyl)lysine + NAD+ <=> Enzyme N6-(lipoyl)lysine + NADH + H+ (R07618, EC 1.8.1.4). Catalysed by dihydrolipoyl dehydrogenase: lpdA (KU6B_02420), KU6B_20750, KU6B_42000.
- Pyridoxal <=> Pyridoxal phosphate. ATP + Pyridoxal <=> ADP + Pyridoxal phosphate (R00174, EC 2.7.1.35). Catalysed by pyridoxine kinase: KU6B_21960, KU6B_44990.
- L-Methionine => S-Adenosyl-L-methionine. Orthophosphate + Diphosphate + S-Adenosyl-L-methionine <=> ATP + L-Methionine + H2O (R00177, EC 2.5.1.6). Catalysed by S-adenosylmethionine synthetase: metK (KU6B_47270), metK2 (KU6B_48970).
- Nicotinamide => Nicotinate. Nicotinamide + H2O <=> Nicotinate + Ammonia (R01268, EC 3.5.1.19). Catalysed by nicotinamidase/pyrazinamidase: pncA (KU6B_00610).
- Nicotinate => Nicotinate D-ribonucleotide. Nicotinate D-ribonucleotide + Diphosphate + ADP + Orthophosphate <=> Nicotinate + 5-Phospho-alpha-D-ribose 1-diphosphate + ATP + H2O + H+ (R01724, EC 6.3.4.21). Catalysed by nicotinate phosphoribosyltransferase: pncB (KU6B_00620).
- Cob(I)alamin => Cobamide coenzyme. ATP + Cob(I)alamin <=> Triphosphate + Cobamide coenzyme (R01492, EC 2.5.1.17). Catalysed by cob(I)alamin adenosyltransferase: pduO; cob(I)alamin adenosyltransferase: cobO.
- Pyridoxine <=> Pyridoxine phosphate. ATP + Pyridoxine <=> ADP + Pyridoxine phosphate (R01909, EC 2.7.1.35). Catalysed by pyridoxine kinase: KU6B_21960, KU6B_44990.
- 5,6,7,8-Tetrahydromethanopterin => Tetrahydrosarcinapterin. ATP + 5,6,7,8-Tetrahydromethanopterin + L-Glutamate <=> ADP + Orthophosphate + Tetrahydrosarcinapterin (R09594, EC 6.3.2.33). Catalysed by tetrahydromethanopterin:alpha-L-glutamate ligase: KU6B_45100.
- L-Cysteine => [Enzyme]-S-sulfanylcysteine. [Enzyme]-cysteine + L-Cysteine <=> [Enzyme]-S-sulfanylcysteine + L-Alanine (R07460, EC 2.8.1.7). Catalysed by cysteine desulfurase: KU6B_20800.
- Reduced FMN => Dimethylbenzimidazole. Reduced FMN + Oxygen <=> Dimethylbenzimidazole + D-Erythrose 4-phosphate + H2O (R09083, EC 1.13.11.79). Catalysed by 5,6-dimethylbenzimidazole synthase: KU6B_24700.
- 7,8-Dihydrobiopterin => Tetrahydrobiopterin. Tetrahydrobiopterin + NADP+ <=> 7,8-Dihydrobiopterin + NADPH + H+ (R11765, EC 1.5.1.3). Catalysed by dihydrofolate reductase: folA.
- THF-polyglutamate <=> THF-polyglutamate. ATP + THF-polyglutamate(n) + L-Glutamate <=> ADP + Orthophosphate + THF-polyglutamate(n+1) (R04241, EC 6.3.2.17). Catalysed by dihydrofolate synthase / folylpolyglutamate synthase: folC.

## Modules complete in this genome
- Tetrahydrofolate biosynthesis, GTP => THF (M00126)
- Adenine ribonucleotide biosynthesis, IMP => ADP,ATP (M00049)
- Pyrimidine ribonucleotide biosynthesis, UMP => UDP/UTP,CDP/CTP (M00052)
- C1-unit interconversion, prokaryotes (M00140)
- NAD biosynthesis, aspartate => quinolinate => NAD (M00115)
- Glutathione biosynthesis, glutamate => glutathione (M00118)
- Coenzyme A biosynthesis, pantothenate => CoA (M00120)
- Cobalamin biosynthesis, cobyrinate a,c-diamide => cobalamin (M00122)
- Lipoic acid biosynthesis, plants and bacteria, octanoyl-ACP => dihydrolipoyl-E2/H (M00881)
- Molybdenum cofactor biosynthesis, GTP => molybdenum cofactor (M00880)
- Cobalamin biosynthesis, aerobic, uroporphyrinogen III => precorrin 2 => cobyrinate a,c-diamide (M00925)
